One subsystem of SRR9206146.asm1 (Gibbons-Lab/2021_microbiome_course_data), a genome-scale metabolic model of an organism or community that the file does not name: 55 reactions and 51 genes.
The model file names no subsystems; reactions are grouped by the subsystem or pathway that their identifiers have in BiGG, VMH, KEGG or MetaCyc, so a group may be only a fragment of its pathway.

1. Calcium / sodium antiporter (1:1)
   Calcium [cytosol] + Sodium [periplasm] ⇌ Calcium [periplasm] + Sodium [cytosol]
   Genes: k141_270_30
   Rhea 29255, 29256; MetaNetX MNXR96460

2. Copper (Cu+2) ABC transporter (periplasm), EC 3.6.3.4
   ATP [cytosol] + Copper [cytosol] + H2O [cytosol] → ADP [cytosol] + Copper [periplasm] + H+ [cytosol] + Phosphate [cytosol]
   Genes: k141_443_3 or k141_532_126
   Rhea 10376, 10377; MetaNetX MNXR96950

3. 23dhbsz3  Fe III import
   2-3-dihydroxybenzoylserine trimer-Fe-III [extracellular space] + H+ [periplasm] → 2-3-dihydroxybenzoylserine trimer-Fe-III [periplasm] + H+ [cytosol]
   Genes: k141_75_3
   MetaNetX MNXR97373

4. 23dhbsz3 Fe III transport via ABC system periplasm
   ATP [cytosol] + 2-3-dihydroxybenzoylserine trimer-Fe-III [periplasm] + H2O [cytosol] → ADP [cytosol] + 2-3-dihydroxybenzoylserine trimer-Fe-III [cytosol] + H+ [cytosol] + Phosphate [cytosol]
   Genes: k141_335_8 and k141_429_36
   MetaNetX MNXR97371

5. Fe(III)-(2,3-dihydroxybenzoylserine)3 reductase via NADPH
   2 2-3-dihydroxybenzoylserine trimer-Fe-III + NADPH → 2 2-3-dihydroxybenzoylserine trimer + 2 Fe2+ + 3 H+ + NADP+  (cytosol)

6. 23DHBS polymer hydrolase
   2-3-dihydroxybenzoylserine trimer + H2O → 2-3-dihydroxybenzoylserine dimer + 2,3-dihydroxybenzoylserine + H+  (cytosol)
   MetaNetX MNXR97376

7. 23DHBS polymer hydrolase
   2-3-dihydroxybenzoylserine dimer + H2O → 2 2,3-dihydroxybenzoylserine + H+  (cytosol)
   MetaNetX MNXR97375

8. Iron (II) transport via ABC system (periplasm)
   ATP [cytosol] + Fe2+ [periplasm] + H2O [cytosol] → ADP [cytosol] + Fe2+ [cytosol] + H+ [cytosol] + Phosphate [cytosol]
   Genes: k141_54_48 or k141_87_126
   MetaNetX MNXR99504

9. Iron (II) transport in via proton symport (periplasm)
   Fe2+ [periplasm] + H+ [periplasm] → Fe2+ [cytosol] + H+ [cytosol]
   Genes: k141_311_13
   Rhea 29579, 29580; MetaNetX MNXR99501

10. Iron transport from ferric-dicitrate via ABC system (periplasm)
   ATP [cytosol] + Fe(III)dicitrate [periplasm] + H2O [cytosol] → ADP [cytosol] + 2 Citrate [cytosol] + Iron (Fe3+) [cytosol] + H+ [cytosol] + Phosphate [cytosol]
   Genes: k141_335_9 or (k141_227_32 and k141_335_8) or (k141_335_8 and k141_429_36)
   MetaNetX MNXR99508

11. Fe-enterobactin transport via ABC system (periplasm), EC 3.6.3.34
   ATP [cytosol] + Fe-enterobactin [periplasm] + H2O [cytosol] → ADP [cytosol] + Fe-enterobactin [cytosol] + H+ [cytosol] + Phosphate [cytosol]
   Genes: k141_335_8 and k141_429_36
   MetaNetX MNXR99546

12. Fe-enterobactin reduction (Fe(III)-unloading)
   FADH2 + 2 Fe-enterobactin → 2 Enterochelin + FAD + 2 Fe2+ + 2 H+  (cytosol)
   MetaNetX MNXR99543

13. Enterochelin transport (secretion periplasm)
   Enterochelin [periplasm] + H+ [periplasm] → Enterochelin [extracellular space] + H+ [cytosol]
   MetaNetX MNXR99548

14. Ferroxidase, EC 1.16.3.1
   4 Fe2+ + 4 H+ + O2 → 4 Iron (Fe3+) + 2 H2O  (periplasm)
   Rhea 11148, 11149; KEGG R00078; MetaNetX MNXR99561

15. Iron (III) transport via ABC system (periplasm to cytoplasm), EC 3.6.3.30
   ATP [cytosol] + Iron (Fe3+) [periplasm] + H2O [cytosol] → ADP [cytosol] + Iron (Fe3+) [cytosol] + H+ [cytosol] + Phosphate [cytosol]
   Genes: k141_227_32 or k141_250_15 or (k141_227_32 and k141_260_55)
   Rhea 12332, 12333; MetaNetX MNXR99525

16. Hydrogen sulfide oxidation
   Hydrogen sulfide + 2 O2 → 2 H+ + Sulfate  (cytosol)
   Genes: none (spontaneous)
   MetaNetX MNXR100493

17. Mercury (Hg+2) ABC transporter (periplasm)
   ATP [cytosol] + H2O [cytosol] + Mercury charged 2 [cytosol] → ADP [cytosol] + H+ [cytosol] + Mercury charged 2 [periplasm] + Phosphate [cytosol]
   Genes: k141_443_3
   MetaNetX MNXR100623

18. Magnesium (+2) transport in via diffusion
   Magnesium [periplasm] → Magnesium [cytosol]
   Genes: k141_124_19 or k141_517_39
   Rhea 29827, 29828; MetaNetX MNXR101507

19. Magnesium (Mg+2) ABC transporter (ubtake, periplasm), EC 3.6.3.2
   ATP [cytosol] + H2O [cytosol] + Magnesium [periplasm] → ADP [cytosol] + H+ [cytosol] + Magnesium [cytosol] + Phosphate [cytosol]
   Genes: k141_112_26 or k141_220_6 or (k141_517_39 and k141_74_38)
   Rhea 10260, 10261; MetaNetX MNXR101505

20. Manganese Mn2 transport via ABC system periplasm, EC 3.6.3.35
   ATP [cytosol] + H2O [cytosol] + Manganese [periplasm] → ADP [cytosol] + H+ [cytosol] + Manganese [cytosol] + Phosphate [cytosol]
   Genes: k141_246_17 or k141_337_45 or k141_532_20 or k141_54_48
   Rhea 17365, 17366; MetaNetX MNXR101680

21. Sodium proton antiporter (H:NA is 2) (periplasm)
   2 H+ [periplasm] + Sodium [cytosol] → 2 H+ [cytosol] + Sodium [periplasm]
   Genes: k141_485_10
   Rhea 29251, 29252; MetaNetX MNXR101915

22. Sodium transport out via proton antiport (cytoplasm to periplasm)
   H+ [periplasm] + Sodium [cytosol] → H+ [cytosol] + Sodium [periplasm]
   Genes: k141_194_26 or k141_355_8 or k141_362_28 or k141_38_33
   Rhea 29419, 29420; MetaNetX MNXR101803

23. Ammonia reversible transport (periplasm)
   Ammonium [periplasm] ⇌ Ammonium [cytosol]
   Genes: k141_463_5 (can also be spontaneous)
   Rhea 28747, 28748; MetaNetX MNXR101950

24. Nitrite transport in via proton symport, reversible (periplasm)
   H+ [periplasm] + Nitrite [periplasm] → H+ [cytosol] + Nitrite [cytosol]
   Genes: k141_360_8
   MetaNetX MNXR101984

25. O2 transport via diffusion (periplasm)
   O2 [periplasm] ⇌ O2 [cytosol]
   Genes: none (spontaneous)
   MetaNetX MNXR102090

26. Phosphate reversible transport via symport (periplasm)
   H+ [periplasm] + Phosphate [periplasm] → H+ [cytosol] + Phosphate [cytosol]
   Genes: k141_387_34
   Rhea 29939, 29940; MetaNetX MNXR102872

27. Phosphate export via facillated diffusion (periplasm)
   Phosphate [cytosol] → Phosphate [periplasm]
   Genes: k141_112_13

28. Phosphate transport via ABC system (uptake, periplasm), EC 3.6.3.27
   ATP [cytosol] + H2O [cytosol] + Phosphate [periplasm] → ADP [cytosol] + H+ [cytosol] + 2 Phosphate [cytosol]
   Genes: k141_315_14 and k141_315_15 and k141_315_16
   Rhea 24440, 24441; MetaNetX MNXR102870

29. Salmochelin S4 Fe III transport via ABC system periplasm
   ATP [cytosol] + H2O [cytosol] + Salmochelin-S4-Fe-III [periplasm] → ADP [cytosol] + H+ [cytosol] + Phosphate [cytosol] + Salmochelin-S4-Fe-III [cytosol]
   Genes: k141_335_8 and k141_429_36
   MetaNetX MNXR104256

30. Salmochelin S4 Fe III reduction Fe III unloading
   FADH2 + 2 Salmochelin-S4-Fe-III → FAD + 2 Fe2+ + 4 H+ + 2 Salmochelin-S4  (cytosol)
   MetaNetX MNXR104253

31. Salmochelin S4 transport secretion periplasm
   H+ [periplasm] + Salmochelin-S4 [periplasm] → H+ [cytosol] + Salmochelin-S4 [extracellular space]
   MetaNetX MNXR104261

32. Selenite transport via diffusion, cytosol
   Selenite [extracellular space] ⇌ Selenite [cytosol]
   Rhea 34891, 34892; MetaNetX MNXR104325

33. Selenatenate transport via ABC system (periplasm)
   ATP [cytosol] + H2O [cytosol] + Selenate [periplasm] → ADP [cytosol] + H+ [cytosol] + Phosphate [cytosol] + Selenate [cytosol]
   Genes: k141_227_32 or k141_260_55 or k141_267_8

34. SELt
   Selenate [extracellular space] ⇌ Selenate [cytosol]

35. Selenate transport via proton symport (periplasm)
   2 H+ [periplasm] + Selenate [periplasm] → 2 H+ [cytosol] + Selenate [cytosol]
   Genes: k141_260_55
   MetaNetX MNXR104328

36. Selenite ABC transporter (periplasm)
   ATP [cytosol] + H2O [cytosol] + Selenite [periplasm] → ADP [cytosol] + H+ [cytosol] + Phosphate [cytosol] + Selenite [cytosol]
   Genes: k141_260_55

37. Selenite transport via proton symport (periplasm)
   H+ [periplasm] + Selenite [periplasm] → H+ [cytosol] + Selenite [cytosol]
   Genes: k141_260_55
   MetaNetX MNXR104445

38. Sulfate transport in via proton symport (periplasm to cytoplasm)
   H+ [periplasm] + Sulfate [periplasm] → H+ [cytosol] + Sulfate [cytosol]
   Genes: k141_452_22
   Rhea 28574, 28575; MetaNetX MNXR104466

39. Sulfate transport via ABC system (periplasm), EC 3.6.3.25
   ATP [cytosol] + H2O [cytosol] + Sulfate [periplasm] → ADP [cytosol] + H+ [cytosol] + Phosphate [cytosol] + Sulfate [cytosol]
   Genes: k141_224_5 or k141_260_55 or k141_267_8 or k141_315_15 or k141_464_10 or (k141_315_15 and k141_464_10)
   Rhea 10192, 10193; MetaNetX MNXR104655

40. Thiosulfate transport via ABC system (periplasm), EC 3.6.3.25
   ATP [cytosol] + H2O [cytosol] + Thiosulfate [periplasm] → ADP [cytosol] + H+ [cytosol] + Phosphate [cytosol] + Thiosulfate [cytosol]
   Genes: k141_260_55 or k141_267_8
   Rhea 29871, 29872; MetaNetX MNXR104964

41. Cadmium (Cd+2) ABC transporter (periplasm), EC 3.6.3.3, 3.6.3.46
   ATP [cytosol] + Cadmium [cytosol] + H2O [cytosol] → ADP [cytosol] + Cadmium [periplasm] + H+ [cytosol] + Phosphate [cytosol]
   Genes: k141_443_3
   Rhea 12132, 12133; MetaNetX MNXR96495

42. Cadmium (+2) transport in via permease (no H+)
   Cadmium [periplasm] → Cadmium [cytosol]
   Rhea 28707, 28708; MetaNetX MNXR96499

43. Chloride transport out via proton antiport (2:1) (periplasm)
   2 Chloride [cytosol] + H+ [periplasm] → 2 Chloride [periplasm] + H+ [cytosol]
   Genes: k141_199_93 or k141_387_21
   Rhea 29567, 29568; MetaNetX MNXR96796

44. Chloride ion transport in via diffusion (periplasm)
   Chloride [periplasm] → Chloride [cytosol]

45. Cobalt (Co+2) ABC transporter (periplasm)
   ATP [cytosol] + Co2+ [cytosol] + H2O [cytosol] → ADP [cytosol] + Co2+ [periplasm] + H+ [cytosol] + Phosphate [cytosol]
   Genes: k141_227_32 or k141_443_3
   Rhea 32779, 32780; MetaNetX MNXR96819

46. Cobalt transport in via permease (no H+)
   Co2+ [periplasm] → Co2+ [cytosol]
   Genes: k141_124_19
   Rhea 28578, 28579; MetaNetX MNXR96821

47. Cobalt II transport via ABC system periplasm I
   ATP [cytosol] + Co2+ [periplasm] + H2O [cytosol] → ADP [cytosol] + Co2+ [cytosol] + H+ [cytosol] + Phosphate [cytosol]
   Genes: k141_227_32 or k141_497_1
   Rhea 32779, 32780; MetaNetX MNXR96862

48. Potassium ABC transporter (periplasm), EC 3.6.3.10, 3.6.3.12
   ATP [cytosol] + H2O [cytosol] + Potassium [periplasm] → ADP [cytosol] + H+ [cytosol] + Potassium [cytosol] + Phosphate [cytosol]
   Genes: (k141_175_1 and k141_175_2) or (k141_175_1 and k141_175_2 and k141_175_3) or (k141_175_1 and k141_175_2 and k141_175_3 and k141_175_5)
   Rhea 16777, 16778; MetaNetX MNXR100657

49. Potassium transport out via proton antiport (periplasm)
   H+ [periplasm] + Potassium [cytosol] → H+ [cytosol] + Potassium [periplasm]
   Genes: k141_355_8 or k141_372_122 or k141_517_19
   Rhea 29467, 29468; MetaNetX MNXR100939

50. Potassium transport in via proton symport (periplasm)
   H+ [periplasm] + Potassium [periplasm] → H+ [cytosol] + Potassium [cytosol]
   Genes: k141_360_16 or k141_387_3 or k141_74_40 or k141_74_52
   Rhea 28490, 28491; MetaNetX MNXR100951

51. Nickle (Ni+2) ABC transporter (periplasm), EC 3.6.3.24
   ATP [cytosol] + H2O [cytosol] + Nickel [cytosol] → ADP [cytosol] + H+ [cytosol] + Nickel [periplasm] + Phosphate [cytosol]
   Genes: k141_443_3
   Rhea 15557, 15558; MetaNetX MNXR101955

52. Nickel (+2) transport in via permease (no H+)
   Nickel [periplasm] → Nickel [cytosol]
   Genes: k141_124_19
   Rhea 29831, 29832; MetaNetX MNXR101958

53. Nickel transport via ABC system (uptake, periplasm), EC 3.6.3.24
   ATP [cytosol] + H2O [cytosol] + Nickel [periplasm] → ADP [cytosol] + H+ [cytosol] + Nickel [cytosol] + Phosphate [cytosol]
   Genes: k141_220_6 or k141_227_32 or k141_497_1 or k141_528_7
   Rhea 15557, 15558; MetaNetX MNXR101959

54. Zinc (Zn+2) ABC transporter, efflux (periplasm), EC 3.6.3.5
   ATP [cytosol] + H2O [cytosol] + Zinc [cytosol] → ADP [cytosol] + H+ [cytosol] + Phosphate [cytosol] + Zinc [periplasm]
   Genes: k141_443_3
   Rhea 20621, 20622; MetaNetX MNXR105277

55. Zinc (Zn+2) transport via ABC system (periplasm), EC 3.6.3.5
   ATP [cytosol] + H2O [cytosol] + Zinc [periplasm] → ADP [cytosol] + H+ [cytosol] + Phosphate [cytosol] + Zinc [cytosol]
   Genes: k141_337_45 or k141_532_20 or (k141_337_45 and k141_54_48)
   Rhea 29795, 29796; MetaNetX MNXR105281

Subsystem: Inorganic Ion Transport and Metabolism